Achromobacter xylosoxidans GCA_014490035.1 (cristalzucsd/Achromobacter_xylosoxidans): Methylglyoxal Metabolism
Organism: Achromobacter xylosoxidans
5 reactions and 7 genes.
The model file names no subsystems; reactions are grouped by the subsystem or pathway that their identifiers have in BiGG, VMH, KEGG or MetaCyc, so a group may be only a fragment of its pathway.

reaction | equation | compartment | EC | gene rule | PMID
Methylglyoxal synthase | Dihydroxyacetone phosphate → Phosphate + Methylglyoxal | cytoplasm | 4.2.3.3 | G_QNP88359__46__1 | -
Lactoylglutathione lyase | Reduced glutathione + Methylglyoxal → (R)-S-Lactoylglutathione | cytoplasm | 4.4.1.5 | G_QNP85086__46__1 | -
Hydroxyacylglutathione hydrolase | (R)-S-Lactoylglutathione + H2O → H+ + Reduced glutathione + D-Lactate | cytoplasm | 3.1.2.6 | G_QNP85253__46__1 | -
Aldose reductase (methylglyoxal) | H+ + Methylglyoxal + Nicotinamide adenine dinucleotide phosphate - reduced → Nicotinamide adenine dinucleotide phosphate + Acetol cytosol | cytoplasm | 1.1.1.- | G_QNP86186__46__1 or G_QNP83880__46__1 or G_QNP87459__46__1 | -
D-Lactaldehyde:NAD+ 1-oxidoreductase | H+ + Methylglyoxal + Nicotinamide adenine dinucleotide - reduced → Nicotinamide adenine dinucleotide + D-Lactaldehyde | cytoplasm | 1.1.1.79, 1.1.1.78 | G_QNP87471__46__1 | -

Genes: G_QNP85086__46__1, G_QNP85253__46__1, G_QNP86186__46__1, G_QNP83880__46__1, G_QNP87459__46__1, G_QNP87471__46__1, G_QNP88359__46__1